Path2Models BMID000000141092: Synthesis and degradation of ketone bodies
Organism: Escherichia coli (strain UTI89 / UPEC)
1 reaction and 2 genes.
The model assigns no subsystems; reactions are grouped by the KEGG pathway of their KEGG reaction, so a group may be only a fragment of its pathway. Arrows are two-way because the pipeline did not curate directions.

reaction | equation | compartment | EC | gene rule | PMID
MNXR341_i: Acetyl-CoA:acetyl-CoA C-acetyltransferase | CoA + acetoacetyl-CoA(4-) <-> 2 acetyl-CoA(4-) | intracellular | 2.3.1.16, 2.3.1.9 | UTI89_C2506 or UTI89_C3247 | -